Path2Models BMID000000142749: Glyoxylate and dicarboxylate metabolism
Organism: Aciduliprofundum sp. (strain MAR08-339)
12 reactions and 18 genes.
The model assigns no subsystems; reactions are grouped by the KEGG pathway of their KEGG reaction, so a group may be only a fragment of its pathway. Arrows are two-way because the pipeline did not curate directions.

reaction | equation | compartment | EC | gene rule | PMID
MNXR341_i: Acetyl-CoA:acetyl-CoA C-acetyltransferase | CoA + acetoacetyl-CoA(4-) <=> 2 acetyl-CoA(4-) | intracellular | 2.3.1.16, 2.3.1.9 | ACIM339_RS03475 [AciM339_0717] | -
MNXR1298_i: acetyl-CoA:oxaloacetate C-acetyltransferase (thioester-hydrolysing) | H2O + acetyl-CoA(4-) + oxaloacetate <=> H(+) + CoA + citrate | intracellular | 2.3.3.1, 2.3.3.3, 4.1.3.7 | ACIM339_RS05035 [AciM339_1038] or ACIM339_RS04950 [AciM339_1022] or ACIM339_RS04955 [AciM339_1023] or citF [AciM339_1024] | -
MNXR32767_i: L-Glutamate:ammonia ligase (ADP-forming) | H(+) + L-glutamine zwitterion + ADP + phosphate <=> NH4(+) + ATP + L-glutamate | intracellular | 6.3.1.2 | glnA [AciM339_1071] or ACIM339_RS07475 [AciM339_1533] | -
MNXR2758_i: glycine synthase | glycine + (6S)-5,6,7,8-tetrahydrofolate + NAD(+) <=> NADH(2-) + CO(2) + NH4(+) + (6R)-5,10-methylenetetrahydrofolate | intracellular | 1.4.4.2, 1.8.1.4, 2.1.2.10 | gcvH [AciM339_1281] or gcvT [AciM339_0572] | -
MNXR2200_i: Formate:NAD+ oxidoreductase | formate + NAD(+) <=> NADH(2-) + CO(2) | intracellular | 1.2.1.2 | fdhF [AciM339_0268] or ACIM339_RS05530 [AciM339_1138] | -
MNXR2619_i: 5,10-Methylenetetrahydrofolate:glycine hydroxymethyltransferase | (6R)-5,10-methylenetetrahydrofolate + H2O + glycine <=> L-serine + (6S)-5,6,7,8-tetrahydrofolate | intracellular | 2.1.2.1 | ACIM339_RS01925 [AciM339_0400] or glyA [AciM339_0989] or gcvT [AciM339_0572] | -
MNXR5465_i: L-Serine:glyoxylate aminotransferase | L-serine + glyoxylate <=> glycine + 3-hydroxypyruvate | intracellular | 2.6.1.45 | ACIM339_RS01925 [AciM339_0400] or glyA [AciM339_0989] | -
MNXR3604_i: (R)-Methylmalonyl-CoA CoA-carbonylmutase | succinyl-CoA(5-) <=> (R)-methylmalonyl-CoA(5-) | intracellular | 5.4.99.2 | ACIM339_RS05725 [AciM339_1177] or ACIM339_RS05740 [AciM339_1180] | -
MNXR3601_i: Methylmalonyl-CoA epimerase | (R)-methylmalonyl-CoA(5-) <=> (S)-methylmalonyl-CoA(5-) | intracellular | 5.1.99.1 | mce [AciM339_1179] | -
MNXR13127_i: D-Ribulose 1,5-bisphosphate oxygenase | 2 H(+) + 3-phospho-D-glycerate + 2-phosphonatoglycolate(3-) <=> D-ribulose 1,5-bisphosphate(4-) + dioxygen | intracellular | 4.1.1.-, 4.1.1.39 | rbcL [AciM339_1392] | -
MNXR4193_i: 2-Phosphoglycolate phosphohydrolase | H2O + 2-phosphonatoglycolate(3-) <=> glycolate + phosphate | intracellular | 3.1.3.18 | ACIM339_RS02315 [AciM339_0480] | -
MNXR61288_i: (2S)-ethylmalonyl-CoA epimerase | (2S)-ethylmalonyl-CoA <=> (S)-ethylmalonyl-CoA | intracellular | 5.1.99.1 | mce [AciM339_1179] | -

Genes: ACIM339_RS05035, ACIM339_RS04950, ACIM339_RS04955, citF, ACIM339_RS03475, glnA, ACIM339_RS07475, ACIM339_RS01925, glyA, gcvT, ACIM339_RS05725, ACIM339_RS05740, mce, fdhF, ACIM339_RS05530, rbcL, ACIM339_RS02315, gcvH